Cardiolipin Biosynthesis CL(20:3(11Z,14Z,17Z)/14:0/18:1(9Z)/20:2(11Z,14Z)) (SMP0671965)

Organism: Rattus norvegicus
Category: Metabolite Pathway / Metabolic
Propagated by homology from SMP0229046

Description:
Cardiolipin (CL) is an important component of the inner mitochondrial membrane where it constitutes about 20% of the total lipid composition. It is essential for the optimal function of numerous enzymes that are involved in mitochondrial energy metabolism (Wikipedia). Cardiolipin biosynthesis occurs mainly in the mitochondria, but there also exists an alternative synthesis route for CDP-diacylglycerol that takes place in the endoplasmic reticulum. This second route may supplement this pathway. All membrane-localized enzymes are coloured dark green in the image. First, dihydroxyacetone phosphate (or glycerone phosphate) from glycolysis is used by the cytosolic enzyme glycerol-3-phosphate dehydrogenase [NAD(+)] to synthesize sn-glycerol 3-phosphate. Second, the mitochondrial outer membrane enzyme glycerol-3-phosphate acyltransferase esterifies an acyl-group to the sn-1 position of sn-glycerol 3-phosphate to form 1-acyl-sn-glycerol 3-phosphate (lysophosphatidic acid or LPA). Third, the enzyme 1-acyl-sn-glycerol-3-phosphate acyltransferase converts LPA into phosphatidic acid (PA or 1,2-diacyl-sn-glycerol 3-phosphate) by esterifying an acyl-group to the sn-2 position of the glycerol backbone. PA is then transferred to the inner mitochondrial membrane to continue cardiolipin synthesis. Fourth, magnesium-dependent phosphatidate cytidylyltransferase catalyzes the conversion of PA into CDP-diacylglycerol. Fifth, CDP-diacylglycerol--glycerol-3-phosphate 3-phosphatidyltransferase synthesizes phosphatidylglycerophosphate (PGP). Sixth, phosphatidylglycerophosphatase and protein-tyrosine phosphatase dephosphorylates PGP to form phosphatidylglycerol (PG). Last, cardiolipin synthase catalyzes the synthesis of cardiolipin by transferring a phosphatidyl group from a second CDP-diacylglycerol to PG. It requires a divalent metal cation cofactor.

References:
PMID 15057822, PMID 22673903, PMID 15489334, PMID 15632090